KG12 (YunliEricHsieh/IMIC): Amino sugar and nucleotide sugar metabolism
Organism: an organism or community that the file does not name
11 reactions and 10 genes.
The model file names no subsystems; reactions are grouped by the subsystem or pathway that their identifiers have in BiGG, VMH, KEGG or MetaCyc, so a group may be only a fragment of its pathway.

reaction | equation | compartment | EC | gene rule | PMID
N-Acetyl-D-glucosamine-6-phosphate amidohydrolase | H2O + N-Acetyl-D-glucosamine 6-phosphate ⇌ Acetate + D-Glucosamine phosphate | cytosol | 3.5.1.25 | gene-HLV32_RS00875 | -
D-glucosamine-6-phosphate aminohydrolase (ketol isomerizing) | H2O + D-Glucosamine phosphate → NH3 + D-fructose-6-phosphate | cytosol | 3.5.99.6 | gene-HLV32_RS07420 | -
D-Glucosamine 1-phosphate 1,6-phosphomutase | D-Glucosamine1-phosphate ⇌ D-Glucosamine phosphate | cytosol | 5.4.2.10 | gene-HLV32_RS03090 | -
N-Acetyl-D-glucosamine 6-phosphate 2-epimerase | N-Acetyl-D-glucosamine 6-phosphate ⇌ N-Acetylmannosamine 6-phosphate | cytosol | 5.1.3.9 | gene-HLV32_RS09550 | -
UDP-N-acetylmuramate:NADP+ oxidoreductase | NADP + UDP-MurNAc ⇌ NADPH + H+ + UDP-N-acetylglucosamine enolpyruvate | cytosol | 1.3.1.98, 1.1.1.158 | gene-HLV32_RS08790 | -
Acetyl-CoA:D-glucosamine-1-phosphate N-acetyltransferase | Acetyl-CoA + D-Glucosamine1-phosphate → CoA + H+ + N-Acetyl-D-glucosamine1-phosphate | cytosol | 2.3.1.157 | gene-HLV32_RS02685 | -
UTP:N-acetyl-alpha-D-glucosamine-1-phosphate uridylyltransferase | UTP + N-Acetyl-D-glucosamine1-phosphate → PPi + UDP-N-acetylglucosamine | cytosol | 2.7.7.23 | gene-HLV32_RS02685 | -
UDP-N-acetyl-D-glucosamine 2-epimerase | H2O + UDP-N-acetylglucosamine → UDP + N-Acetyl-D-mannosamine | cytosol | 5.1.3.14, 3.2.1.183 | gene-HLV32_RS00950 | -
ATP:N-acyl-D-mannosamine 6-phosphotransferase | ATP + N-Acetyl-D-mannosamine → ADP + H+ + N-Acetylmannosamine 6-phosphate | cytosol | 2.7.1.60 | gene-HLV32_RS11710 | -
UDP-N-acetyl-D-glucosamine 2-epimerase | UDP-N-acetylglucosamine ⇌ UDP-N-acetyl-D-mannosamine | cytosol | 5.1.3.14 | gene-HLV32_RS00950 | -
Phosphoenolpyruvate:UDP-N-acetyl-D-glucosamine 1-carboxyvinyl-transferase | UDP-N-acetylglucosamine + Phosphoenolpyruvate → Phosphate + UDP-N-acetylglucosamine enolpyruvate | cytosol | 2.5.1.7 | gene-HLV32_RS04105 and gene-HLV32_RS07855 | -

Genes: gene-HLV32_RS00950, gene-HLV32_RS00875, gene-HLV32_RS11710, gene-HLV32_RS07420, gene-HLV32_RS09550, gene-HLV32_RS08790, gene-HLV32_RS04105, gene-HLV32_RS07855, gene-HLV32_RS02685, gene-HLV32_RS03090